Tyrosine metabolism in Gardnerella pickettii JCP7659
Subsystem of 1261059.4 (emmamglass/Gardnerella_Pangenome), a genome-scale metabolic model of Gardnerella pickettii JCP7659. It holds 4 reactions and 4 genes.
The model file names no subsystems; reactions are grouped by the subsystem or pathway that their identifiers have in BiGG, VMH, KEGG or MetaCyc, so a group may be only a fragment of its pathway.
Gene identifiers with a prefix, such as aad:TC41_0457, appear to be sequence matches in KEGG and can belong to other species.

1. 5-Oxopent-3-ene-1,2,5-tricarboxylate carboxy-lyase (rxn03041_c), EC 4.1.1.68
   5-Carboxy-2-oxohept-3-enedioate + H+ -> 2-Hydroxyhepta-2,4-dienedioate + CO2  (cytosol)
   Genes: aad:TC41_0457

2. rxn02885 (rxn02885_c), EC 5.3.2.M1, 5.3.3.-
   2-Oxohept-3-enedioate <-> 2-Hydroxyhepta-2,4-dienedioate  (cytosol)
   Genes: aad:TC41_0457

3. 3-(4-Hydroxyphenyl)pyruvate keto-enol-isomerase (rxn02397_c), EC 5.3.2.1
   p-hydroxyphenylpyruvate -> 4-Hydroxy-enol-phenylpyruvate  (cytosol)
   Genes: nop:Nos7524_1812

4. 3,4-Dihydroxyphenylglycolaldehyde Reductase (rxn38318_c), EC 1.1.1.1
   3,4-Dihydroxymandelaldehyde + NADH + H+ <-> 3,4-Dihydroxyphenylethyleneglycol + NAD  (cytosol)
   Genes: gvg:HMPREF0421_20841 or gvh:HMPREF9231_0240

Genes: aad:TC41_0457, nop:Nos7524_1812, gvg:HMPREF0421_20841, gvh:HMPREF9231_0240